Methylglyoxal Metabolism in Fusobacterium nucleatum subsp. nucleatum ATCC 25586
Subsystem of Fusobacterium_nucleatum_subsp._nucleatum_ATCC_25586_SEED_model (yw595/SEED), a genome-scale metabolic model of Fusobacterium nucleatum subsp. nucleatum ATCC 25586. It holds 3 reactions and 3 genes.

1. (R)-S-Lactoylglutathione methylglyoxal-lyase (isomerizing), EC 4.4.1.5
   (R)-S-Lactoylglutathione <=> GSH + 2-Oxopropanal  (cytosol)
   Genes: peg.939

2. (S)-lactaldehyde:NAD+ oxidoreductase, EC 1.2.1.22
   H2O + NAD + L-Lactaldehyde <=> NADH + 2 H+ + L-Lactate  (cytosol)
   Genes: peg.1030

3. S-(2-Hydroxyacyl)glutathione hydrolase, EC 3.1.2.6
   H2O + (R)-S-Lactoylglutathione => GSH + H+ + D-Lactate  (cytosol)
   Genes: peg.1738

Genes: peg.939, peg.1030, peg.1738